1415775.6 (emmamglass/Bacterial_Pathogens_GENRE_Database): Fatty Acid Degradation
Organism: Clostridium baratii str. Sullivan
8 reactions and 10 genes.
The model file names no subsystems; reactions are grouped by the subsystem or pathway that their identifiers have in BiGG, VMH, KEGG or MetaCyc, so a group may be only a fragment of its pathway.
Identifiers like dsa:Desal_0467 are KEGG genes, often of other species, which seem to stand in for this genome's matching genes.

reaction | equation | compartment | EC | gene rule | PMID
rxn05871_c: primary_alcohol:NAD+ oxidoreductase | 1-Alcohol + NAD ⇌ NADH + H+ + RCHO | cytosol | 1.1.1.1, 1.1.1.71 | dsa:Desal_0467 or tma:TM0920 or vsc:VSVS12_03338 | -
rxn15053_c: Aldehyde:NAD+ oxidoreductase | RCHO + H2O + NAD ⇌ Fatty acid + NADH + 2 H+ | cytosol | 1.2.1.3, 1.2.1.5 | cbv:U729_1455 | -
rxn31210_c: Acetyl-Coa C-Acyltransferase, Putative / 3-Ketoacyl-Coa Thiolase, Putative | 2 Acetyl-CoA ⇌ Acetoacetyl-CoA + CoA | cytosol | 2.3.1.9 | cbv:U729_1621 | -
rxn31412_c: Butanoyl-CoA:oxygen 2-oxidoreductase | FAD + Butyryl-CoA ⇌ Crotonyl-CoA + FADH2 | cytosol | 1.3.3.6, 1.3.8.1, 1.3.99.- | dalk:DSCA_58830 or cbv:U729_1464 or boz:DBV39_08730 or fnu:FN1424 | -
rxn34630_c: Probable Enoyl-Coa Hydratase/Isomerase | H2O + Crotonyl-CoA ⇌ (S)-3-Hydroxybutyryl-CoA | cytosol | 4.2.1.-, 4.2.1.17, 4.2.1.55 | cbv:U729_1463 | -
rxn31441_c: Lauroyl-CoA:(acceptor) 2,3-oxidoreductase | (2E)-Dodecenoyl-CoA + FADH2 → Lauroyl-CoA + FAD | cytosol | 1.3.3.6, 1.3.99.-, 1.3.99.13 | dalk:DSCA_58830 or boz:DBV39_08730 | -
rxn31439_c: Octanoyl-CoA:oxygen 2-oxidoreductase | (2E)-Octenoyl-CoA + FADH2 → Octanoyl-CoA + FAD | cytosol | 1.3.3.6, 1.3.99.-, 1.3.99.13 | dalk:DSCA_58830 or boz:DBV39_08730 | -
rxn31451_c: Decanoyl-CoA:(acceptor) 2,3-oxidoreductase | (2E)-Decenoyl-CoA + FADH2 → Decanoyl-CoA + FAD | cytosol | 1.3.3.6, 1.3.99.-, 1.3.99.13 | dalk:DSCA_58830 or boz:DBV39_08730 | -